One subsystem of SRR9205838.asm1 (Gibbons-Lab/2021_microbiome_course_data), a genome-scale metabolic model of an organism or community that the file does not name: 3 reactions and 2 genes.
The model file names no subsystems; reactions are grouped by the subsystem or pathway that their identifiers have in BiGG, VMH, KEGG or MetaCyc, so a group may be only a fragment of its pathway.

1. L-aspartate oxidase, EC 1.4.1.21
   L-Aspartate + NAD+ -> 2 H+ + Iminoaspartate + NADH  (cytosol)
   Genes: k141_7_52

2. L-aspartate oxidase, EC 1.4.1.21
   L-Aspartate + NADP+ -> 2 H+ + Iminoaspartate + NADPH  (cytosol)
   Genes: k141_7_52

3. NAPRTase (rev), EC 2.4.2.11
   H+ + Nicotinate + 5-Phospho-alpha-D-ribose 1-diphosphate <-> Nicotinate D-ribonucleotide + Diphosphate  (cytosol)
   Genes: k141_134_85

Genes: k141_7_52, k141_134_85

Subsystem: Nicotinate and nicotinamide metabolism